molybdenum cofactor biosynthesis in Roseburia inulinivorans
Subsystem of 360807.0 (lanl/friendlyNets), a genome-scale metabolic model of Roseburia inulinivorans. It holds 4 reactions and 4 genes.
The model file names no subsystems; reactions are grouped by the subsystem or pathway that their identifiers have in BiGG, VMH, KEGG or MetaCyc, so a group may be only a fragment of its pathway.

reaction | equation | compartment | EC | gene rule | PMID
rxn45425_c0 | A(H2) + S-Adenosyl-L-methionine + GTP <=> 5'-Deoxyadenosine + an oxidized electron carrier + (8S)-3',8-cyclo-7,8-dihydroguanosine 5'-triphosphate + L-Methionine + H+ | cytosol | 4.1.99.22 | WP_118581476.1 | -
rxn45996_c0 | H2O + (8S)-3',8-cyclo-7,8-dihydroguanosine 5'-triphosphate <=> 8-amino-2,12,12-trihydroxy-4,4a,5a,6,9,10,11,11a,12,12a-decahydro-[1,3,2]dioxaphosphinino[4',5':5,6]pyrano[3,2-g]pteridine 2-oxide + PPi | cytosol | 4.6.1.17 | WP_118581473.1 | -
ATP:molybdopterin adenylyltransferase | Molybdopterin + ATP <=> PPi + 5'-O-{[({[(5aR,8R,9aR)-2-amino-4-oxo-6-sulfanyl-7-sulfido-3,5,5a,8,9a,10-hexahydro-4H-pyrano[3,2-g]pteridin-8-yl]methoxy}phosphinato)oxy]phosphinato}adenosine | cytosol | 2.7.7.75 | WP_118581479.1 | -
adenylyl-molybdopterin:molybdate molybdate transferase (AMP-forming) | Molybdate + 5'-O-{[({[(5aR,8R,9aR)-2-amino-4-oxo-6-sulfanyl-7-sulfido-3,5,5a,8,9a,10-hexahydro-4H-pyrano[3,2-g]pteridin-8-yl]methoxy}phosphinato)oxy]phosphinato}adenosine + H+ => Mo-molybdopterin + H2O + AMP | cytosol | 2.10.1.1 | WP_118581470.1 | -